One subsystem of AGORA2 Escherichia coli MP021552 8, a genome-scale metabolic model of Escherichia coli MP021552 8, version 2.01: 20 reactions and 41 genes.

- 2-Hydroxy-3-oxoadipate + CO2 <-> 2-Oxoglutarate + glyoxylate + H+ in the cytosol. 2-Hydroxy-3-oxoadipate glyoxylate-lyase (carboxylating), encoded by ECMP0215528_RS12965.
- 2 glyoxylate + H+ -> 2-Hydroxy-3-oxopropanoate + CO2 in the cytosol. glyoxalate carboligase (EC 4.1.1.47), encoded by WP_001096881.1 or ECMP0215528_RS02760. MetaNetX MNXR2736.
- 3-hydroxypyruvate <-> 2-Hydroxy-3-oxopropanoate in the cytosol. hydroxypyruvate isomerase (EC 5.3.1.22), encoded by WP_000943556.1 or ECMP0215528_RS02765 or ECMP0215528_RS15645. MetaNetX MNXR3014.
- 2-Hydroxy-3-oxopropanoate + H+ + NADH -> D-glycerate + NAD+ in the cytosol. tartronate semialdehyde reductase irreversible, encoded by (ECMP0215528_RS02770 or ECMP0215528_RS17760 or WP_000765839.1 or WP_001303675.1) or (WP_001303675.1 or WP_000765839.1 or ECMP0215528_RS17760 or ECMP0215528_RS02770).
- ATP + D-glycerate -> D-Glycerate 2-phosphate + ADP + H+ in the cytosol. Glycerate Kinase (EC 2.7.1.165, 2.7.1.31), encoded by ECMP0215528_RS09475 or WP_000789751.1 or ECMP0215528_RS13925. KEGG R08572; MetaNetX MNXR100329.
- 2-Hydroxy-3-oxopropanoate + H+ + NADPH <-> D-glycerate + NADP+ in the cytosol. tartronate semialdehyde reductase, NADP (EC 1.1.1.60), encoded by (WP_001303675.1 or ECMP0215528_RS02770 or ECMP0215528_RS17760 or WP_000765839.1) or (ECMP0215528_RS17760 or ECMP0215528_RS02770 or WP_000765839.1 or WP_001303675.1). MetaNetX MNXR6034.
- glyoxylate + H2O + NAD+ -> 2 H+ + NADH + oxalate(2-) in the cytosol. Glyoxylate Oxidase, encoded by WP_000183978.1 or WP_001075711.1 or WP_000115957.1 or WP_000153502.1. MetaNetX MNXR100304.
- CoA + H+ + L-malate <-> Acetyl-CoA + glyoxylate + H2O in the cytosol. Glyoxylate synthase, reversible (EC 2.3.3.9), encoded by 1116133.3.3443_45.peg or 1116133.3.4592_44.peg. MetaNetX MNXR3388.
- Formate + NAD+ -> CO2 + NADH in the cytosol. Formate Dehydrogenase (EC 1.2.1.2), encoded by ECMP0215528_RS08525 or (ECMP0215528_RS08510 or ECMP0215528_RS08515) or ECMP0215528_RS08520 or ECMP0215528_RS08665 or (ECMP0215528_RS22045 or ECMP0215528_RS22050) or ECMP0215528_RS22035 or ECMP0215528_RS22040 or ECMP0215528_RS22055. Rhea 15988; KEGG R00519; MetaNetX MNXR99475.
- glycolaldehyde + H2O + NAD+ <-> glycolate + 2 H+ + NADH in the cytosol. Glycolaldehyde dehydrogenase (EC 1.2.1.21), encoded by ECMP0215528_RS08195. MetaNetX MNXR2565.
- glycolate + O2 -> glyoxylate + Hydrogen peroxide in the cytosol. Glycolate oxidase (EC 1.1.3.15), encoded by WP_000026117.1 or (unknown gene and ECMP0215528_RS16990). Rhea 25314; KEGG R00475; MetaNetX MNXR100338.
- glycolate + Ubiquinone-8 -> glyoxylate + Ubiquinol-8 in the cytosol. Glycolate oxidase (EC 1.1.3.15), encoded by ECMP0215528_RS16990 and ECMP0215528_RS16980 and ECMP0215528_RS16985. MetaNetX MNXR55600.
- glycolate + Menaquinone 8 -> glyoxylate + Menaquinol 8 in the cytosol. Glycolate oxidase (EC 1.1.3.15), encoded by ECMP0215528_RS16990 and ECMP0215528_RS16980 and ECMP0215528_RS16985. MetaNetX MNXR69173.
- 2-Demethylmenaquinone 8 + glycolate -> 2-Demethylmenaquinol 8 + glyoxylate in the cytosol. Glycolate oxidase (EC 1.1.3.15), encoded by ECMP0215528_RS16980 and ECMP0215528_RS16990 and ECMP0215528_RS16985. MetaNetX MNXR69174.
- H+ + (S)-lactaldehyde + NADH <-> (S)-propane-1,2-diol + NAD+ in the cytosol. lacaldehyde reductase (S-propane-1,2-diol forming) (EC 1.1.1.77), encoded by (ECMP0215528_RS15945 or WP_000013588.1) or (ECMP0215528_RS15945 or WP_000013588.1). Rhea 15936; KEGG R02258; MetaNetX MNXR95714.
- 2-phosphonatoglycolate(3-) + H2O -> glycolate + phosphate in the cytosol. Phosphoglycolate Phosphatase (EC 3.1.3.18), encoded by WP_001031729.1 or ECMP0215528_RS18995. MetaNetX MNXR4193.
- H+ + L-tartrate -> CO2 + D-glycerate in the cytosol. (R,R)-tartrate carboxy-lyase (D-glycerate-forming), irreversible, encoded by ECMP0215528_RS10290 and ECMP0215528_RS10290.
- L-tartrate -> H2O + Oxaloacetate in the cytosol. L(+)-tartrate dehydratase (EC 4.2.1.32), encoded by ECMP0215528_RS17455 or ECMP0215528_RS17450. MetaNetX MNXR8544.
- NAD+ + L-tartrate <-> H+ + NADH + Oxaloglycolate in the cytosol. tartrate dehydrogenase (EC 1.1.1.93), encoded by (ECMP0215528_RS10290 and ECMP0215528_RS10290) or ECMP0215528_RS10290. MetaNetX MNXR93883.
- NAD+ + meso-Tartrate <-> H+ + NADH + Oxaloglycolate in the cytosol. meso-Tartaric acid:NAD+ oxidoreductase (EC 1.1.1.93), encoded by (ECMP0215528_RS10290 and ECMP0215528_RS10290) or ECMP0215528_RS10290. MetaNetX MNXR7120.

Genes: ECMP0215528_RS12965, ECMP0215528_RS08525, ECMP0215528_RS08510, ECMP0215528_RS08515, ECMP0215528_RS08520, ECMP0215528_RS08665, ECMP0215528_RS22045, ECMP0215528_RS22050, ECMP0215528_RS22035, ECMP0215528_RS22040, ECMP0215528_RS22055, ECMP0215528_RS08195, WP_001096881.1, ECMP0215528_RS02760, WP_000183978.1, WP_001075711.1, WP_000115957.1, WP_000153502.1, 1116133.3.3443_45.peg, 1116133.3.4592_44.peg, ECMP0215528_RS09475, WP_000789751.1, ECMP0215528_RS13925, WP_000026117.1, ECMP0215528_RS16990, ECMP0215528_RS16980, ECMP0215528_RS16985, WP_000943556.1, ECMP0215528_RS02765, ECMP0215528_RS15645, ECMP0215528_RS15945, WP_000013588.1, WP_001031729.1, ECMP0215528_RS18995, ECMP0215528_RS10290, ECMP0215528_RS17455, ECMP0215528_RS17450, ECMP0215528_RS02770, ECMP0215528_RS17760, WP_000765839.1, WP_001303675.1

Subsystem: Glyoxylate and dicarboxylate metabolism